Purine catabolism in Salmonella enterica subsp enterica serovar Enteritidis str CDC 2010K 1010
Subsystem of AGORA2 Salmonella enterica subsp enterica serovar Enteritidis str CDC 2010K 1010, a genome-scale metabolic model of Salmonella enterica subsp enterica serovar Enteritidis str CDC 2010K 1010, version 2.01. It holds 13 reactions and 12 genes.

reaction | equation | compartment | EC | gene rule | PMID
5AIZCDC: 5aizc decarboxylase | 5-amino-1-(5-phospho-D-ribosyl)imidazole-4-carboxylate + H+ → 5-amino-1-(5-phospho-D-ribosyl)imidazole + CO2 | cytosol | 4.1.1.21 | (SEEE1010_RS40575 and SEEE1010_RS40570) or SEEE1010_RS40575 or SEEE1010_RS40570 | -
ADA: Adenosine Deaminase | Adenosine + H2O + H+ → Inosine + Ammonium | cytosol | 3.5.4.4 | SEEE1010_RS31995 | -
PUNP5: Purine-Nucleoside Phosphorylase (Inosine) | Inosine + phosphate ⇌ Hypoxanthine + alpha-D-Ribose 1-phosphate | cytosol | 2.4.2.1, 2.4.2.15 | SEEE1010_RS24600 or SEEE1010_RS28150 | -
PUNP6: Purine-Nucleoside Phosphorylase (Deoxyinosine) | Deoxyinosine + phosphate ⇌ 2-Deoxy-D-ribose 1-phosphate + Hypoxanthine | cytosol | 2.4.2.1, 2.4.2.4 | SEEE1010_RS24600 or SEEE1010_RS28150 | -
PUNP2: Purine-Nucleoside Phosphorylase (Deoxyadenosine) | 2-deoxyadenosine + phosphate ⇌ 2-Deoxy-D-ribose 1-phosphate + Adenine | cytosol | 2.4.2.1 | SEEE1010_RS24600 or SEEE1010_RS28150 | -
PUNP4: Purine-Nucleoside Phosphorylase (Deoxyguanosine) | Deoxyguanosine + phosphate ⇌ 2-Deoxy-D-ribose 1-phosphate + Guanine | cytosol | 2.4.2.1, 2.4.2.4 | SEEE1010_RS24600 or SEEE1010_RS28150 | -
PUNP3: Purine-Nucleoside Phosphorylase (Guanosine) | Guanosine + phosphate ⇌ Guanine + alpha-D-Ribose 1-phosphate | cytosol | 2.4.2.1, 2.4.2.15 | SEEE1010_RS24600 or SEEE1010_RS28150 | -
ADNUC: adenosine hydrolase | Adenosine + H2O → Adenine + D-ribose | cytosol | 3.2.2.8 | SEEE1010_RS24985 | -
ALLTN: allantoinase | Allantoin + H2O → allantoate + H+ | cytosol | 3.5.2.5 | SEEE1010_RS40625 | -
NTD11: 5-Nucleotidase (IMP) | H2O + IMP → Inosine + phosphate | cytosol | 3.1.3.5, 3.1.3.99 | SEEE1010_RS24890 or SEEE1010_RS25595 | -
URDGLYCD: ureidoglycolate dehydrogenase | NAD+ + (-)-Ureidoglycolate → H+ + NADH + Oxalureate | cytosol | 1.1.1.154 | SEEE1010_RS40600 | -
URDGLYCR: (S)-urdglyc[c]:nad[c]P+ oxidoreductase | NADP+ + (-)-Ureidoglycolate ⇌ H+ + NADPH + Oxalureate | cytosol | 1.1.1.154 | SEEE1010_RS40600 | -
XPPT: xanthine phosphoribosyltransferase | 5-Phospho-alpha-D-ribose 1-diphosphate + Xanthine → Diphosphate + Xanthosine 5-phosphate | cytosol | 2.4.2.22, 2.4.2.8 | SEEE1010_RS33370 or SEEE1010_RS41640 | -

Genes: SEEE1010_RS40575, SEEE1010_RS40570, SEEE1010_RS31995, SEEE1010_RS24985, SEEE1010_RS40625, SEEE1010_RS24890, SEEE1010_RS25595, SEEE1010_RS24600, SEEE1010_RS28150, SEEE1010_RS40600, SEEE1010_RS33370, SEEE1010_RS41640